One subsystem of AGORA2 Myroides odoratimimus CCUG 12901, a genome-scale metabolic model of Myroides odoratimimus CCUG 12901, version 2.01: 7 reactions and 6 genes.
Reactions are grouped by the subsystem they have in other AGORA2 strains.

- 5-amino-1-(5-phospho-D-ribosyl)imidazole-4-carboxylate + H+ → 5-amino-1-(5-phospho-D-ribosyl)imidazole + CO2 in the cytoplasm. 5aizc decarboxylase (EC 4.1.1.21), encoded by (HMPREF9714_RS15690 and HMPREF9714_RS15685) or HMPREF9714_RS15685 or HMPREF9714_RS15690.
- 2-deoxyadenosine + phosphate ⇌ 2-Deoxy-D-ribose 1-phosphate + Adenine in the cytoplasm. Purine-Nucleoside Phosphorylase (Deoxyadenosine) (EC 2.4.2.1), encoded by HMPREF9714_RS05520 or HMPREF9714_RS08295.
- Deoxyguanosine + phosphate ⇌ 2-Deoxy-D-ribose 1-phosphate + Guanine in the cytoplasm. Purine-Nucleoside Phosphorylase (Deoxyguanosine) (EC 2.4.2.1, 2.4.2.4), encoded by HMPREF9714_RS05520 or HMPREF9714_RS08295.
- Deoxyinosine + phosphate ⇌ 2-Deoxy-D-ribose 1-phosphate + Hypoxanthine in the cytoplasm. Purine-Nucleoside Phosphorylase (Deoxyinosine) (EC 2.4.2.1, 2.4.2.4), encoded by HMPREF9714_RS05520 or HMPREF9714_RS08295.
- Inosine + phosphate ⇌ Hypoxanthine + alpha-D-Ribose 1-phosphate in the cytoplasm. Purine-Nucleoside Phosphorylase (Inosine) (EC 2.4.2.1, 2.4.2.15), encoded by HMPREF9714_RS05520 or HMPREF9714_RS08295.
- Guanosine + phosphate ⇌ Guanine + alpha-D-Ribose 1-phosphate in the cytoplasm. Purine-Nucleoside Phosphorylase (Guanosine) (EC 2.4.2.1, 2.4.2.15), encoded by HMPREF9714_RS05520 or HMPREF9714_RS08295.
- Diphosphate + Xanthosine 5-phosphate ⇌ 5-Phospho-alpha-D-ribose 1-diphosphate + Xanthine in the cytoplasm. Xanthine phosphoribosyltransferase, reversible (EC 2.4.2.22, 2.4.2.8), encoded by HMPREF9714_RS15675 or HMPREF9714_RS15360.

Subsystem: Purine catabolism